Oleispira_sp_MAG_02_testmultiplegenomes (TheMEMOLab/SalmonMicrobialGenomeAtlas_SMGA): Reactions with no subsystem
Organism: an organism or community that the file does not name
15 reactions and 19 genes.

- ADP [cytosol] + 4 H+ [extracellular space] + phosphate [cytosol] <-> ATP [cytosol] + H2O [cytosol] + 3 H+ [cytosol]. ATP synthase (four protons for one ATP) (EC 3.6.3.14), encoded by Oleispira_sp._MAG_02__testmultiplegenomes.RAST.CDS.907 or Oleispira_sp._MAG_02__testmultiplegenomes.RAST.CDS.906 or (Oleispira_sp._MAG_02__testmultiplegenomes.RAST.CDS.1435 and Oleispira_sp._MAG_02__testmultiplegenomes.RAST.CDS.908 and (Oleispira_sp._MAG_02__testmultiplegenomes.RAST.CDS.1434 or Oleispira_sp._MAG_02__testmultiplegenomes.RAST.CDS.910) and Oleispira_sp._MAG_02__testmultiplegenomes.RAST.CDS.904 and Oleispira_sp._MAG_02__testmultiplegenomes.RAST.CDS.1436 and Oleispira_sp._MAG_02__testmultiplegenomes.RAST.CDS.909) or Oleispira_sp._MAG_02__testmultiplegenomes.RAST.CDS.905.
- 2 Cytochrome-C-ox + Ubiquinol-8 <-> 2 Cytochrome-C-red" + 2 H+ + Ubiquinone-8 in the cytosol. cytochrome-c reductase (ubiquinol: 2 protons), no gene assigned.
- 2 H+ [cytosol] + 0.5 O2 [cytosol] + Ubiquinol-8 [cytosol] -> H2O [cytosol] + 2 H+ [extracellular space] + Ubiquinone-8 [cytosol]. cytochrome oxidase bd (ubiquinol-8: 2 protons), encoded by Oleispira_sp._MAG_02__testmultiplegenomes.RAST.CDS.2083 or (Oleispira_sp._MAG_02__testmultiplegenomes.RAST.CDS.611 and Oleispira_sp._MAG_02__testmultiplegenomes.RAST.CDS.1035) or Oleispira_sp._MAG_02__testmultiplegenomes.RAST.CDS.493.
- 2 H+ [cytosol] + Menaquinol 8 [cytosol] + 0.5 O2 [cytosol] -> H2O [cytosol] + 2 H+ [extracellular space] + Menaquinone 8 [cytosol]. cytochrome oxidase bd (menaquinol-8: 2 protons), encoded by Oleispira_sp._MAG_02__testmultiplegenomes.RAST.CDS.611 or Oleispira_sp._MAG_02__testmultiplegenomes.RAST.CDS.493 or Oleispira_sp._MAG_02__testmultiplegenomes.RAST.CDS.1035 or Oleispira_sp._MAG_02__testmultiplegenomes.RAST.CDS.2083.
- 0.00280616 10-Formyltetrahydrofolate + 0.00280616 2-Demethylmenaquinone 8 + 0.00280616 5-Methyltetrahydrofolate + 0.00280616 acyl carrier protein + 0.0250106 Peptidoglycan polymer (n subunits) + 0.00280616 Adenosylcobalamin + 0.427934 L-alanine + 0.00280616 S-Adenosyl-L-methionine + 0.246697 L-arginine + 0.200831 L-asparagine + 0.200831 L-aspartate + 40.1102 ATP + 0.00280616 Biotin + 0.00280616 calcium(2+) + 0.00280616 Chloride + 0.0311453 cardiolipin (tetraoctadecanoyl, n-C18:0) + 0.00280616 CoA + 0.00280616 Co2+ + 0.0250106 core oligosaccharide lipid A + 0.0841036 CTP + 0.00280616 Cu2+ + 0.0761465 L-cysteine + 0.0182969 dATP + 0.0137467 dCTP + 0.0137467 dGTP + DNA replication + 0.0182969 dTTP + 0.00280616 FAD + 0.00280616 Fe2+ + 0.00280616 Fe3+ + 0.00280616 FMN + 0.219088 L-glutamine + 0.219088 L-glutamate + 0.50987 Glycine + 0.00280616 Reduced glutathione + 0.135407 GTP + 35.5403 H2O + 0.0792636 L-histidine + 0.241799 L-isoleucine + 0.00280616 potassium + 0.375389 L-leucine + 0.285438 L-lysine + 0.127801 L-methionine + 0.00280616 magnesium + 0.00280616 Mn2+ + 0.00280616 Menaquinone 8 + 0.00280616 NAD+ + 0.00280616 NADP+ + 0.0311453 phosphatidylethanolamine (dioctadecanoyl, n-C18:0) + 0.0311453 Phosphatidylglycerol (dioctadecanoyl, n-C18:0) + 0.154519 L-phenylalanine + 0.00280616 Protoheme + 0.184355 L-proline + Protein biosynthesis + 0.00280616 Putrescine + 0.00280616 Pyridoxal 5-phosphate + 0.00280616 Ubiquinone-8 + 0.00280616 Riboflavin + RNA transcription + 0.179456 L-serine + 0.00280616 Siroheme + 0.00280616 sulfate + 0.00280616 Spermidine + 0.00280616 5,6,7,8-Tetrahydrofolate + 0.00280616 Thiamine diphosphate + 0.211073 L-threonine + 0.0472019 L-tryptophan + 0.120677 L-tyrosine + 0.00280616 UDP-N-acetyl-alpha-D-glucosamine(2-) + 0.0250106 Undecaprenyl diphosphate + 0.0908319 UTP + 0.352233 L-valine + 0.00280616 Zinc -> 0.0250106 Peptidoglycan polymer (n-1 subunits) + 40 ADP + 0.00280616 apoprotein + Produced biomass + 0.00280616 Cobinamide + 0.00280616 5,6-Dimethylbenzimidazole + 40 H+ + 39.9972 phosphate + 0.484605 Diphosphate in the cytosol. bio1, no gene assigned.
- formaldehyde + Reduced glutathione <-> hydroxymethylglutathione in the cytosol. formaldehyde glutathione ligase (spontaneous) (EC 4.4.1.22), no gene assigned.
- 2 Fe2+ + H+ + NAD+ <-> 2 Fe3+ + NADH in the cytosol. Fe2 NAD oxidoreductase, no gene assigned.
- Enterochelin + Fe3+ -> Fe-enterobactin in the extracellular space. enterobactin Fe(III) binding (spontaneous), no gene assigned.
- Hydrogen [cytosol] + 2 H+ [cytosol] + Ubiquinone-8 [cytosol] -> 2 H+ [extracellular space] + Ubiquinol-8 [cytosol]. hydrogenase (ubiquinone-8: 2 protons), encoded by Oleispira_sp._MAG_02__testmultiplegenomes.RAST.CDS.1035.
- H+ + NADH + Ubiquinone-8 -> NAD+ + Ubiquinol-8 in the cytosol. NADH dehydrogenase (ubiquinone-8 ), encoded by Oleispira_sp._MAG_02__testmultiplegenomes.RAST.CDS.1228.
- 2 H+ [cytosol] + Nitrate [cytosol] + Ubiquinol-8 [cytosol] -> H2O [cytosol] + 2 H+ [extracellular space] + Nitrite [cytosol] + Ubiquinone-8 [cytosol]. Nitrate reductase (Ubiquinol-8), encoded by (Oleispira_sp._MAG_02__testmultiplegenomes.RAST.CDS.1735 and Oleispira_sp._MAG_02__testmultiplegenomes.RAST.CDS.1736) or Oleispira_sp._MAG_02__testmultiplegenomes.RAST.CDS.526.
- 5 H+ + 3 NADH + Nitrite -> 2 H2O + 3 NAD+ + Ammonium in the cytosol. nitrite Reductase (NADH) (EC 1.7.1.15, 1.7.1.4), encoded by Oleispira_sp._MAG_02__testmultiplegenomes.RAST.CDS.526.
- 2 H+ [cytosol] + Menaquinol 8 [cytosol] + Nitrate [cytosol] -> H2O [cytosol] + 2 H+ [extracellular space] + Menaquinone 8 [cytosol] + Nitrite [cytosol]. Nitrate reductase (Menaquinol-8), encoded by Oleispira_sp._MAG_02__testmultiplegenomes.RAST.CDS.526.
- ATP + Diphosphate -> ADP + triphosphate(5-) in the cytosol. polyphosphate kinase, encoded by Oleispira_sp._MAG_02__testmultiplegenomes.RAST.CDS.2331.
- ATP + phosphate <-> ADP + Diphosphate in the cytosol. polyphosphate kinase, encoded by Oleispira_sp._MAG_02__testmultiplegenomes.RAST.CDS.2331.

Genes: Oleispira_sp._MAG_02__testmultiplegenomes.RAST.CDS.907, Oleispira_sp._MAG_02__testmultiplegenomes.RAST.CDS.906, Oleispira_sp._MAG_02__testmultiplegenomes.RAST.CDS.1435, Oleispira_sp._MAG_02__testmultiplegenomes.RAST.CDS.908, Oleispira_sp._MAG_02__testmultiplegenomes.RAST.CDS.1434, Oleispira_sp._MAG_02__testmultiplegenomes.RAST.CDS.910, Oleispira_sp._MAG_02__testmultiplegenomes.RAST.CDS.904, Oleispira_sp._MAG_02__testmultiplegenomes.RAST.CDS.1436, Oleispira_sp._MAG_02__testmultiplegenomes.RAST.CDS.909, Oleispira_sp._MAG_02__testmultiplegenomes.RAST.CDS.905, Oleispira_sp._MAG_02__testmultiplegenomes.RAST.CDS.2083, Oleispira_sp._MAG_02__testmultiplegenomes.RAST.CDS.611, Oleispira_sp._MAG_02__testmultiplegenomes.RAST.CDS.1035, Oleispira_sp._MAG_02__testmultiplegenomes.RAST.CDS.493, Oleispira_sp._MAG_02__testmultiplegenomes.RAST.CDS.1228, Oleispira_sp._MAG_02__testmultiplegenomes.RAST.CDS.1735, Oleispira_sp._MAG_02__testmultiplegenomes.RAST.CDS.1736, Oleispira_sp._MAG_02__testmultiplegenomes.RAST.CDS.526, Oleispira_sp._MAG_02__testmultiplegenomes.RAST.CDS.2331